AGORA 1.03 Bacteroides dorei DSM 17855: Folate metabolism
Organism: Bacteroides dorei DSM 17855
27 reactions and 18 genes.

reaction | equation | compartment | EC | gene rule | PMID
ADCS: 4-amino-4-deoxychorismate synthase | chorismate + L-glutamine → 4-amino-4-deoxychorismate + L-glutamate(1-) | cytosol | 2.6.1.85 | 483217.6.peg.3359 or 483217.6.peg.701 or 483217.6.peg.701 | -
ADCL: 4-aminobenzoate synthase | 4-amino-4-deoxychorismate → 4-Aminobenzoate + proton + pyruvate | cytosol | 4.1.3.38 | 483217.6.peg.3360 | -
DHPS: dihydropteroate synthase | 2-Amino-4-hydroxy-6-hydroxymethyl-7,8-dihydropteridine + 4-Aminobenzoate → Dihydropteroate + Water | cytosol | - | 483217.6.peg.1110 | -
DHFS: dihydrofolate synthase | ATP + Dihydropteroate + L-glutamate(1-) → ADP + 7,8-Dihydrofolate + proton + hydrogenphosphate | cytosol | 6.3.2.12, 6.3.2.17 | 483217.6.peg.3470 | -
DHPS2: dihydropteroate synthase | 4-Aminobenzoate + 6-hydroxymethyl-dihydropterin pyrophosphate → Dihydropteroate + Diphosphate | cytosol | 2.5.1.15 | 483217.6.peg.1110 | -
FOLD3: dihydropteroate synthase | 2-Amino-4-hydroxy-6-hydroxymethyl-7,8-dihydropteridine diphosphate + 4-Aminobenzoate → Dihydropteroate + Diphosphate | cytosol | 2.5.1.15 | 483217.6.peg.1110 | -
FPGS: Folylpolyglutamate Synthetase | ATP + 4 L-glutamate(1-) + 5,6,7,8-Tetrahydrofolate → pentaglutamyl folate (THF) + ADP + 3 Water + proton + hydrogenphosphate | cytosol | - | 483217.6.peg.3470 | -
FPGS7: Folylpolyglutamate Synthetase (10Fthf) | 10-Formyltetrahydrofolate + ATP + 4 L-glutamate(1-) → 10-formyltetrahydrofolate-[Glu](5) + ADP + 3 Water + proton + hydrogenphosphate | cytosol | - | 483217.6.peg.3470 | -
FPGS_tm: TetrahydrofolateL-glutamate gamma-ligase (ADP-forming) | ATP + L-glutamate(1-) + 5,6,7,8-Tetrahydrofolate → ADP + proton + hydrogenphosphate + Tetrahydrofolyl-[Glu](2) | cytosol | 6.3.2.17 | 483217.6.peg.3470 | -
GLUFORT: Glutamate formiminotransferase (EC 2.1.2.5) @ Glutamate formyltransferase | 5-Formiminotetrahydrofolate + L-glutamate(1-) ⇌ N-Formimidoyl-L-glutamate + proton + 5,6,7,8-Tetrahydrofolate | cytosol | - | 483217.6.peg.98 | -
FTHFL: Formate-Tetrahydrofolate Ligase | ATP + Formate + 5,6,7,8-Tetrahydrofolate → 10-Formyltetrahydrofolate + ADP + hydrogenphosphate | cytosol | - | 483217.6.peg.3137 | -
FTHFD: formyltetrahydrofolate deformylase | 10-Formyltetrahydrofolate + Water → Formate + proton + 5,6,7,8-Tetrahydrofolate | cytosol | 3.5.1.10 | 483217.6.peg.923 | -
MTHFC: Methenyltetrahydrofolate Cyclohydrolase | Water + 5,10-Methenyltetrahydrofolate ⇌ 10-Formyltetrahydrofolate + proton | cytosol | 1.5.1.15, 3.5.4.9 | 483217.6.peg.3137 or 483217.6.peg.3341 | -
AKP1: alkaline phosphatase (Dihydroneopterin) | 7,8-dihydroneopterin 3-triphosphate(4-) + 3 Water → Dihydroneopterin + 2 proton + 3 hydrogenphosphate | cytosol | 3.1.3.1 | 483217.6.peg.1786 or 483217.6.peg.3792 | -
DHNPA: dihydroneopterin aldolase | Dihydroneopterin → 2-Amino-4-hydroxy-6-hydroxymethyl-7,8-dihydropteridine + glycolaldehyde | cytosol | - | 483217.6.peg.554 | -
HPPK: 2-amino-4-hydroxy-6-hydroxymethyldihydropteridine diphosphokinase | 2-Amino-4-hydroxy-6-hydroxymethyl-7,8-dihydropteridine + ATP → 2-Amino-4-hydroxy-6-hydroxymethyl-7,8-dihydropteridine diphosphate + AMP + proton | cytosol | - | 483217.6.peg.2389 | -
DHNPA2: dihydroneopterin aldolase | Dihydroneopterin → 6-hydroxymethyl dihydropterin + glycolaldehyde | cytosol | - | 483217.6.peg.554 | -
HPPK2: 6-hydroxymethyl-dihydropterin pyrophosphokinase | 6-hydroxymethyl dihydropterin + ATP → 6-hydroxymethyl-dihydropterin pyrophosphate + AMP + proton | cytosol | 2.7.6.3 | 483217.6.peg.2389 | -
DAPMDH: Meso-diaminopimelate D-dehydrogenase | meso-2,6-Diaminoheptanedioate + Water + Nicotinamide adenine dinucleotide phosphate ⇌ proton + L-2-Amino-6-oxopimelate + Nicotinamide adenine dinucleotide phosphate - reduced + Ammonium | cytosol | - | 483217.6.peg.251 | -
FORTHFC: Formiminotetrahydrofolate Cyclodeaminase (Ec 4.3.1.4) | 5-Formiminotetrahydrofolate + 2 proton ⇌ 5,10-Methenyltetrahydrofolate + Ammonium | cytosol | - | 483217.6.peg.95 | -
MTHFD: Methylenetetrahydrofolate Dehydrogenase (NADP) | 5,10-Methylenetetrahydrofolate + Nicotinamide adenine dinucleotide phosphate ⇌ 5,10-Methenyltetrahydrofolate + Nicotinamide adenine dinucleotide phosphate - reduced | cytosol | 1.5.1.5 | 483217.6.peg.3341 | -
METFR: methylenetetrahydrofolate reductase NADPH2 | 5-Methyltetrahydrofolate + Nicotinamide adenine dinucleotide phosphate ⇌ 2 proton + 5,10-Methylenetetrahydrofolate + Nicotinamide adenine dinucleotide phosphate - reduced | cytosol | - | 483217.6.peg.2588 or 483217.6.peg.2826 | -
r0792: 5-Methyltetrahydrofolate:NAD+ Oxidoreductase / Ec:1.5.1.20 | 5-Methyltetrahydrofolate + Nicotinamide adenine dinucleotide ⇌ 2 proton + 5,10-Methylenetetrahydrofolate + Nicotinamide adenine dinucleotide - reduced | cytosol | - | 483217.6.peg.2588 or 483217.6.peg.2826 | -
r0120: GTP 7, 8-8, 9-Dihydrolase | GTP + Water → Formamidopyrimidine nucleoside triphosphate | cytosol | 3.5.4.16 | 483217.6.peg.1163 | -
r0775: Formamidopyrimidine Nucleoside Triphosphate 7, 8-8, 9-Dihydrolase | Formamidopyrimidine nucleoside triphosphate + Water → 2,5-Diaminopyrimidine nucleoside triphosphate + Formate + proton | cytosol | 3.5.4.16 | 483217.6.peg.1163 | -
r0777: GTP 7, 8-8, 9-Dihydrolase | 2,5-Diaminopyrimidine nucleoside triphosphate → 2,5-Diamino-6-(5-triphosphoryl-3,4-trihydroxy-2-oxopentyl)- amino-4-oxopyrimidine | cytosol | 3.5.4.16 | 483217.6.peg.1163 | -
r0708: 2-Amino-4-Hydroxy-6- (Erythro-1, 2, 3-Trihydroxypropyl) Dihydropteridine Triphosphate 7, 8-8, 9-Dihydrolase | 7,8-dihydroneopterin 3-triphosphate(4-) + Water → 2,5-Diamino-6-(5-triphosphoryl-3,4-trihydroxy-2-oxopentyl)- amino-4-oxopyrimidine | cytosol | 3.5.4.16 | 483217.6.peg.1163 | -

Genes: 483217.6.peg.3360, 483217.6.peg.3359, 483217.6.peg.701, 483217.6.peg.1786, 483217.6.peg.3792, 483217.6.peg.251, 483217.6.peg.3470, 483217.6.peg.554, 483217.6.peg.1110, 483217.6.peg.95, 483217.6.peg.923, 483217.6.peg.3137, 483217.6.peg.98, 483217.6.peg.2389, 483217.6.peg.2588, 483217.6.peg.2826, 483217.6.peg.3341, 483217.6.peg.1163